One subsystem of Generated from BioCyc Pathway/Genome Database (bernardnguyen/RetSynth), a genome-scale metabolic model of an organism or community that the file does not name: 3 reactions and 7 genes.

reaction | equation | compartment | EC | gene rule | PMID
Benzene-1,2,4-triol:oxygen 1,2-oxidoreductase (decyclizing) | hydroxyquinol + oxygen => 3-hydroxy-cis,cis-muconate + 2 H+ | CCO-CYTOSOL | - | (cg3385) or (cg1311) or (G-44497) or (RHA1_ro01857) or (G-9916) or () or (G-12384) or (G-11238) | -
rxn02746 | 3-hydroxy-cis,cis-muconate <=> 2-maleylacetate | CCO-CYTOSOL | - | - | -
Benzene-1,2,4-triol:oxygen 1,2-oxidoreductase (decyclizing) | hydroxyquinol + oxygen => 2 H+ + 2-maleylacetate | CCO-CYTOSOL | 1.13.11.37 | (cg3385) or (cg1311) or (G-44497) or (RHA1_ro01857) or (G-9916) or () or (G-12384) or (G-11238) | -

Subsystem: PWY-7773, P343-PWY, PWY-7772, PWY-5488, PWY-7081, PWY-6200